# Monobactam biosynthesis - Methylomonas sp. EFPC1
KEGG pathway meep00261
Organism: Methylomonas sp. EFPC1 (Prokaryotes > Bacteria > other Gammaproteobacteria > Methylomonas)
The steps and any description are KEGG's general ones. This genome's genes are matched to them by orthology.
Only part of this genome's gene assignments is listed here.
Class: Metabolism > Biosynthesis of other secondary metabolites

## Reactions
  Sulfate => Adenylyl sulfate. ATP + Sulfate <=> Diphosphate + Adenylyl sulfate (R00529, EC 2.7.7.4). Catalysed by sulfate adenylyltransferase subunit 2: cysD (JWZ98_02895), cysD (JWZ98_03035).
  Pyruvate + L-Aspartate 4-semialdehyde => (2S,4S)-4-Hydroxy-2,3,4,5-tetrahydrodipicolinate. L-Aspartate 4-semialdehyde + Pyruvate <=> (2S,4S)-4-Hydroxy-2,3,4,5-tetrahydrodipicolinate + H2O (R10147, EC 4.3.3.7). Catalysed by 4-hydroxy-tetrahydrodipicolinate synthase: JWZ98_09085.
  (2S,4S)-4-Hydroxy-2,3,4,5-tetrahydrodipicolinate => 2,3,4,5-Tetrahydrodipicolinate. 2,3,4,5-Tetrahydrodipicolinate + NAD+ + H2O <=> (2S,4S)-4-Hydroxy-2,3,4,5-tetrahydrodipicolinate + NADH + H+ (R04198, EC 1.17.1.8). Catalysed by 4-hydroxy-tetrahydrodipicolinate reductase: dapB (JWZ98_16555).
  (2S,4S)-4-Hydroxy-2,3,4,5-tetrahydrodipicolinate => 2,3,4,5-Tetrahydrodipicolinate. 2,3,4,5-Tetrahydrodipicolinate + NADP+ + H2O <=> (2S,4S)-4-Hydroxy-2,3,4,5-tetrahydrodipicolinate + NADPH + H+ (R04199, EC 1.17.1.8). Catalysed by 4-hydroxy-tetrahydrodipicolinate reductase: dapB.
